1262881.0 (lanl/friendlyNets): Pyruvate metabolism
Organism: Eubacterium sp. CAG:161
5 reactions and 8 genes.
The model file names no subsystems; reactions are grouped by the subsystem or pathway that their identifiers have in BiGG, VMH, KEGG or MetaCyc, so a group may be only a fragment of its pathway.

1. oxaloacetate carboxy-lyase (pyruvate-forming), EC 1.1.1.38, 1.1.1.40, 4.1.1.112
   Oxaloacetate + H+ => CO2 + Pyruvate  (cytosol)
   Genes: CCY68193.1 or CCY68194.1

2. (R)-Lactate:NAD+ oxidoreductase, EC 1.1.1.28
   D-Lactate + NAD <=> NADH + Pyruvate + H+  (cytosol)
   Genes: CCY69416.1

3. Acetyl phosphate phosphohydrolase, EC 3.6.1.7
   H2O + Acetylphosphate => Phosphate + Acetate + H+  (cytosol)
   Genes: CCY70616.1

4. (S)-Malate:NADP+ oxidoreductase(oxaloacetate-decarboxylating), EC 1.1.1.40
   NADP + L-Malate => NADPH + CO2 + Pyruvate  (cytosol)
   Genes: CCY69507.1

5. Acetyl-CoA:formate C-acetyltransferase, EC 2.3.1.54
   Acetyl-CoA + Formate => CoA + Pyruvate  (cytosol)
   Genes: CCY69943.1 or CCY69941.1 or CCY69096.1